AGORA2 Escherichia coli DEC2A: Valine, leucine, and isoleucine metabolism
Organism: Escherichia coli DEC2A
33 reactions and 36 genes.

1. acyl-CoA dehydrogenase (Isobutiryl-CoA) (ACOADH2), EC 1.3.8.1
   2 isobutyryl-CoA(4-) + O2 => 2 2-Methylprop-2-enoyl-CoA + 2 Water  (cytosol)
   Genes: BD68_RS20275

2. (2S)-alpha-Leucine 2,3-aminomutase (ALAM)
   L-leucine <=> (3R)-beta-Leucine  (cytosol)
   Genes: BD68_RS10180

3. dihydroxy-acid dehydratase (2,3-dihydroxy-3-methylbutanoate) (DHAD1), EC 4.2.1.9
   (R)-2,3-Dihydroxy-3-methylbutanoate => 3-methyl-2-oxobutanoate + Water  (cytosol)
   Genes: 868138.3.4439.peg

4. 3-methyl-2-oxobutanoate synthase (3MOBS), EC 2.3.3.13, 4.1.3.12
   3-Carboxy-3-hydroxy-4-methylpentanoate + Coenzyme A + proton <=> 3-methyl-2-oxobutanoate + Acetyl-CoA + Water  (cytosol)
   Genes: 868138.3.330.peg

5. Valine Transaminase (VALTA), EC 2.6.1.42, 2.6.1.6
   2-Oxoglutarate + L-valine <=> 3-methyl-2-oxobutanoate + L-glutamate  (cytosol)
   Genes: 868138.3.4438_18.peg

6. Valine-pyruvate aminotransferase, reversible (VPAMTr), EC 2.6.1.66
   Pyruvate + L-valine <=> 3-methyl-2-oxobutanoate + L-alanine  (cytosol)
   Genes: 868138.3.4182.peg

7. Isoleucine Transaminase (ILETA), EC 2.6.1.42
   2-Oxoglutarate + L-isoleucine <=> 3-methyl-2-oxopentanoate + L-glutamate  (cytosol)
   Genes: 868138.3.4438_18.peg

8. 2-oxoisovalerate dehydrogenase (acylating; 3-methyl-2-oxopentanoate) (OIVD3), EC 1.2.1.25
   3-methyl-2-oxopentanoate + Coenzyme A + Nicotinamide adenine dinucleotide => 2-methylbutanoyl-CoA(4-) + Carbon dioxide + Nicotinamide adenine dinucleotide - reduced  (cytosol)

9. (S)-2-methylbutanoyl-CoA:oxygen 2,3-oxidoreductase (ACOAD20), EC 1.3.8.1
   2 2-methylbutanoyl-CoA(4-) + O2 => 2 2-methylcrotonoyl-CoA(4-) + 2 Water  (cytosol)
   Genes: BD68_RS20275

10. Leucine Transaminase (LEUTA), EC 2.6.1.42, 2.6.1.6, 2.6.1.67
   2-Oxoglutarate + L-leucine <=> 4-methyl-2-oxopentanoate + L-glutamate  (cytosol)
   Genes: 868138.3.4438_18.peg

11. 2-oxoisovalerate dehydrogenase (acylating; 4-methyl-2-oxopentaoate) (OIVD1r), EC 1.2.1.25
   4-methyl-2-oxopentanoate + Coenzyme A + Nicotinamide adenine dinucleotide <=> Carbon dioxide + Isovaleryl-CoA + Nicotinamide adenine dinucleotide - reduced  (cytosol)

12. 3 hydroxyisobutyrate dehydrogenase (HIBD), EC 1.1.1.31
   3-hydroxy-2-methylpropanoate + Nicotinamide adenine dinucleotide => 2-methyl-3-oxopropanoate + proton + Nicotinamide adenine dinucleotide - reduced  (cytosol)
   Genes: BD68_RS02425 or BD68_RS09830

13. (2R,3S)-3-methylmalate:NAD+ oxidoreductase (IPMD2)
   D-erythro-3-Methylmalate + Nicotinamide adenine dinucleotide => 2-Oxobutanoate + Carbon dioxide + Nicotinamide adenine dinucleotide - reduced  (cytosol)
   Genes: 868138.3.329.peg

14. (S)-2-Aceto-2-hydroxybutanoate pyruvate-lyase (carboxylating) (ACHBPL), EC 2.2.1.6
   2-Oxobutanoate + Hydroxy ethyl Thiamin diphosphate <=> (S)-2-Aceto-2-hydroxybutanoate + Thiamine diphosphate  (cytosol)
   Genes: 868138.3.332_6.peg or 868138.3.333_7.peg or 868138.3.4352_7.peg or 868138.3.4353_6.peg or 868138.3.4436_6.peg or 868138.3.4437_7.peg

15. (S)-2-Aceto-2-hydroxybutanoate isomerase (2AHBUTI), EC 1.1.1.86, 5.4.99.3
   (S)-2-Aceto-2-hydroxybutanoate <=> (R)-3-Hydroxy-3-methyl-2-oxopentanoate  (cytosol)
   Genes: (BD68_RS02840 or WP_001296589.1) or (WP_001296589.1 or BD68_RS02840)

16. (R)-2,3-Dihydroxy-3-methylpentanoate:NADP+ oxidoreductase (23DHMPO), EC 1.1.1.86
   (R)-2,3-Dihydroxy-3-methylpentanoate + Nicotinamide adenine dinucleotide phosphate <=> (R)-3-Hydroxy-3-methyl-2-oxopentanoate + proton + Nicotinamide adenine dinucleotide phosphate - reduced  (cytosol)
   Genes: (WP_001296589.1 or BD68_RS02840) or (WP_001296589.1 or BD68_RS02840)

17. ketol-acid reductoisomerase (2-Acetolactate) (KARA2), EC 1.1.1.86
   (S)-2-Aceto-2-hydroxybutanoate + proton + Nicotinamide adenine dinucleotide phosphate - reduced <=> (R)-2,3-Dihydroxy-3-methylpentanoate + Nicotinamide adenine dinucleotide phosphate  (cytosol)
   Genes: 868138.3.4442.peg

18. Dihydroxy-acid dehydratase (2,3-dihydroxy-3-methylpentanoate) (DHAD2), EC 4.2.1.9
   (R)-2,3-Dihydroxy-3-methylpentanoate => 3-methyl-2-oxopentanoate + Water  (cytosol)
   Genes: 868138.3.4439.peg

19. pyruvatethiamin diphosphate acetaldehydetransferase (ACLS_a), EC 2.2.1.6
   proton + Pyruvate + Thiamine diphosphate => Carbon dioxide + Hydroxy ethyl Thiamin diphosphate  (cytosol)
   Genes: ((BD68_RS03295 or BD68_RS02870 or BD68_RS20970) and (BD68_RS20965 or WP_001252744.1 or BD68_RS02865 or BD68_RS03300)) or (WP_000003820.1 or BD68_RS20800) or (WP_000751610.1 or WP_000168501.1)

20. 2-Acetolactate pyruvate-lyase (carboxylating) (ACLS_b), EC 2.2.1.6
   (S)-2-Acetolactate + Thiamine diphosphate <=> Hydroxy ethyl Thiamin diphosphate + Pyruvate  (cytosol)
   Genes: 868138.3.332_6.peg or 868138.3.333_7.peg or 868138.3.4352_7.peg or 868138.3.4353_6.peg or 868138.3.4436_6.peg or 868138.3.4437_7.peg

21. acetolactate synthase (ACLS), EC 2.2.1.6
   proton + 2 Pyruvate => (S)-2-Acetolactate + Carbon dioxide  (cytosol)
   Genes: WP_000751610.1 or WP_000168501.1

22. (S)-2-Acetolactate isomerase (ALACI), EC 5.4.99.3, 1.1.1.86
   (S)-2-Acetolactate <=> 2-Oxo-3-hydroxyisovalerate  (cytosol)
   Genes: 868138.3.4442.peg

23. ketol-acid reductoisomerase (2,3-dihydroxy-3-methylbutanoate) (KARA3), EC 1.1.1.86
   (R)-2,3-Dihydroxy-3-methylbutanoate + Nicotinamide adenine dinucleotide phosphate <=> 2-Oxo-3-hydroxyisovalerate + proton + Nicotinamide adenine dinucleotide phosphate - reduced  (cytosol)
   Genes: 868138.3.4442.peg

24. ketol-acid reductoisomerase (2,3-dihydroxy-3-methylbutanoate) (KARA1), EC 1.1.1.86
   (R)-2,3-Dihydroxy-3-methylbutanoate + Nicotinamide adenine dinucleotide phosphate <=> (S)-2-Acetolactate + proton + Nicotinamide adenine dinucleotide phosphate - reduced  (cytosol)
   Genes: 868138.3.4442.peg

25. Lipoamide synthase (LPAMS), EC 1.2.4.1
   S-Acetyldihydrolipoamide + Thiamine diphosphate => Hydroxy ethyl Thiamin diphosphate + lipoamide  (cytosol)
   Genes: BD68_RS20800 or WP_000003820.1

26. 3-isopropylmalate dehydrogenase (EC 1.1.1.85) (IPMDr)
   3-Carboxy-2-hydroxy-4-methylpentanoate + Nicotinamide adenine dinucleotide <=> 3-Carboxy-4-methyl-2-oxopentanoate + proton + Nicotinamide adenine dinucleotide - reduced  (cytosol)
   Genes: 868138.3.329.peg

27. 2-Oxo-4-methyl-3-carboxypentanoate decarboxylation (OMCDC), EC 1.1.1.85
   3-Carboxy-4-methyl-2-oxopentanoate + proton => 4-methyl-2-oxopentanoate + Carbon dioxide  (cytosol)

28. 3-isopropylmalate dehydratase (IPPMIa), EC 4.2.1.33
   3-Carboxy-2-hydroxy-4-methylpentanoate <=> 2-Isopropylmaleate + Water  (cytosol)
   Genes: 868138.3.327_16.peg or 868138.3.328_15.peg

29. 2-isopropylmalate hydratase (IPPMIb), EC 4.2.1.33
   2-Isopropylmaleate + Water <=> 3-Carboxy-3-hydroxy-4-methylpentanoate  (cytosol)
   Genes: 868138.3.327_16.peg or 868138.3.328_15.peg

30. 2-Methylacetyl-CoA thiolase (MACCOAT), EC 2.3.1.16
   2-methylacetoacetyl-CoA(4-) + Coenzyme A => Acetyl-CoA + Propanoyl-CoA  (cytosol)
   Genes: BD68_RS09825 or BD68_RS10370 or BD68_RS02430

31. (2R,3S)-2-methylmalyl-CoA hydro-lyase (2-methylfumaryl-CoA-forming) (MMCOAHL)
   L-erythro-3-Methylmalyl-CoA <=> Water + proton + Mesaconyl-CoA  (cytosol)
   Genes: BD68_RS09830 or BD68_RS02425

32. methylmalonate-semialdehyde dehydrogenase (propanol) (MMSAD2), EC 1.2.1.27
   Coenzyme A + Nicotinamide adenine dinucleotide + Propanal => proton + Nicotinamide adenine dinucleotide - reduced + Propanoyl-CoA  (cytosol)
   Genes: BD68_RS11525

33. L-Valine carboxy-lyase (VALCL)
   proton + L-valine <=> Carbon dioxide + Isobutylamine  (cytosol)
   Genes: WP_001021004.1